AGORA2 Acinetobacter radioresistens TG02010: Glycerophospholipid metabolism (part 2 of 2)
Organism: Acinetobacter radioresistens TG02010
190 reactions and 57 genes.

- 1-isotetradecanoyl-sn-glycerol 3-phosphate (12-methyl-tridecanoyl, iso-C14) + fa1coa,Iso-C14:0 CoA Isotetradecanoyl-CoA → CoA + H+ + 1,2-diisotetradecanoyl-sn-glycerol 3-phosphate (12-methyl-tridecanoyl, iso-C14) in the cytosol. isotetradecanoyl-1-acylglycerol-3-phosphate O-acyltransferase (EC 2.3.1.51), encoded by B802_RS0112605 or B802_RS0108190.
- CTP + H+ + 1,2-diisotetradecanoyl-sn-glycerol 3-phosphate (12-methyl-tridecanoyl, iso-C14) → CDP-1,2-diisotetradecanoylglycerol (12-methyl-tridecanoyl, iso-C14) + Diphosphate in the cytosol. isotetradecanoyl-phosphatidate cytidylyltransferase (EC 2.7.7.41), encoded by WP_005025673.1 or B802_RS0109645.
- CDP-1,2-diisotetradecanoylglycerol (12-methyl-tridecanoyl, iso-C14) + Glycerol 3-phosphate → CMP + H+ + Phosphatidylglycerophosphate (12-methyltridecanoyl, iso-C14) in the cytosol. isotetradecanoyl-CDPdiacylglycerolsn-glycerol-3-phosphate 3-phosphatidyltransferase (EC 2.7.8.5), encoded by pgsA [WP_005017019.1] or B802_RS0102465.
- H2O + Phosphatidylglycerophosphate (12-methyltridecanoyl, iso-C14) → Phosphatidylglycerol (12-methyltridecanoyl, iso-C14) + phosphate in the cytosol. isotetradecanoyl-Phosphatidylglycerophosphate phosphohydrolase (EC 3.1.3.27), encoded by WP_005404828.1 or B802_RS0111290.
- CDP-1,2-diisotetradecanoylglycerol (12-methyl-tridecanoyl, iso-C14) + L-serine → CMP + H+ + Phosphatidylserine (12-methyl-tridecanoyl, iso-C14) in the cytosol. isotetradecanoyl-CDPdiacylglycerol-serine O-phosphatidyltransferase (EC 2.7.8.8), encoded by B802_RS0106460 or pssA [WP_005024502.1].
- H+ + Phosphatidylserine (12-methyl-tridecanoyl, iso-C14) → CO2 + Phosphatidylethanolamine (12-methyl-tridecanoyl, iso-C14) in the cytosol. isotetradecanoyl-phosphatidylserine decarboxylase (EC 4.1.1.65), encoded by B802_RS0100790 or WP_005023992.1.
- Glycerol 3-phosphate + H+ + fa3coa,Iso-C15:0 CoA Isopentadecanoyl-CoA → 1-isopentadecanoyl-sn-glycerol 3-phosphate (13-methyl-tetradecanoyl, iso-C15) + CoA in the cytosol. isopentadecanoyl-glycerol-3-phosphate O-acyltransferase (EC 2.3.1.15), encoded by B802_RS0106105.
- 1-isopentadecanoyl-sn-glycerol 3-phosphate (13-methyl-tetradecanoyl, iso-C15) + fa3coa,Iso-C15:0 CoA Isopentadecanoyl-CoA → CoA + H+ + 1,2-diisopentadecanoyl-sn-glycerol 3-phosphate (13-methyl-tetradecanoyl, iso-C15) in the cytosol. isopentadecanoyl-1-acylglycerol-3-phosphate O-acyltransferase (EC 2.3.1.51), encoded by B802_RS0108190 or B802_RS0112605.
- CTP + H+ + 1,2-diisopentadecanoyl-sn-glycerol 3-phosphate (13-methyl-tetradecanoyl, iso-C15) → CDP-1,2-diisopentadecanoylglycerol (13-methyl-tetradecanoyl, iso-C15) + Diphosphate in the cytosol. isopentadecanoyl-phosphatidate cytidylyltransferase (EC 2.7.7.41), encoded by WP_005025673.1 or B802_RS0109645.
- CDP-1,2-diisopentadecanoylglycerol (13-methyl-tetradecanoyl, iso-C15) + Glycerol 3-phosphate → CMP + H+ + Phosphatidylglycerophosphate (13-methyltetradecanoyl, iso-C15) in the cytosol. isopentadecanoyl-CDPdiacylglycerolsn-glycerol-3-phosphate 3-phosphatidyltransferase (EC 2.7.8.5), encoded by B802_RS0102465 or pgsA [WP_005017019.1].
- H2O + Phosphatidylglycerophosphate (13-methyltetradecanoyl, iso-C15) → Phosphatidylglycerol (13-methyltetradecanoyl, iso-C15) + phosphate in the cytosol. isopentadecanoyl-Phosphatidylglycerophosphate phosphohydrolase (EC 3.1.3.27), encoded by WP_005404828.1 or B802_RS0111290.
- CDP-1,2-diisopentadecanoylglycerol (13-methyl-tetradecanoyl, iso-C15) + L-serine → CMP + H+ + Phosphatidylserine (13-methyl-tetradecanoyl, iso-C15) in the cytosol. isopentadecanoyl-CDPdiacylglycerol-serine O-phosphatidyltransferase (EC 2.7.8.8), encoded by pssA [WP_005024502.1] or B802_RS0106460.
- H+ + Phosphatidylserine (13-methyl-tetradecanoyl, iso-C15) → CO2 + Phosphatidylethanolamine (13-methyl-tetradecanoyl, iso-C15) in the cytosol. isopentadecanoyl-phosphatidylserine decarboxylase (EC 4.1.1.65), encoded by WP_005023992.1 or B802_RS0100790.
- Glycerol 3-phosphate + H+ + fa6coa,Iso-C16:0 CoA Isohexadecanoyl-CoA → 1-isohexadecanoyl-sn-glycerol 3-phosphate (14-methyl-pentadecanoyl, iso-C16) + CoA in the cytosol. isohexadecanoyl-glycerol-3-phosphate O-acyltransferase (EC 2.3.1.15), encoded by B802_RS0106105.
- 1-isohexadecanoyl-sn-glycerol 3-phosphate (14-methyl-pentadecanoyl, iso-C16) + fa6coa,Iso-C16:0 CoA Isohexadecanoyl-CoA → CoA + H+ + 1,2-diisohexadecanoyl-sn-glycerol 3-phosphate (14-methyl-pentadecanoyl, iso-C16) in the cytosol. isohexadecanoyl-1-acylglycerol-3-phosphate O-acyltransferase (EC 2.3.1.51), encoded by B802_RS0108190 or B802_RS0112605.
- CTP + H+ + 1,2-diisohexadecanoyl-sn-glycerol 3-phosphate (14-methyl-pentadecanoyl, iso-C16) → CDP-1,2-diisohexadecanoylglycerol (14-methyl-pentadecanoyl, iso-C16) + Diphosphate in the cytosol. isohexadecanoyl-phosphatidate cytidylyltransferase (EC 2.7.7.41), encoded by B802_RS0109645 or WP_005025673.1.
- CDP-1,2-diisohexadecanoylglycerol (14-methyl-pentadecanoyl, iso-C16) + Glycerol 3-phosphate → CMP + H+ + Phosphatidylglycerophosphate (14-methylpentadecanoyl, iso-C16) in the cytosol. isohexadecanoyl-CDPdiacylglycerolsn-glycerol-3-phosphate 3-phosphatidyltransferase (EC 2.7.8.5), encoded by pgsA [WP_005017019.1] or B802_RS0102465.
- H2O + Phosphatidylglycerophosphate (14-methylpentadecanoyl, iso-C16) → Phosphatidylglycerol (14-methylpentadecanoyl, iso-C16) + phosphate in the cytosol. isohexadecanoyl-Phosphatidylglycerophosphate phosphohydrolase (EC 3.1.3.27), encoded by WP_005404828.1 or B802_RS0111290.
- CDP-1,2-diisohexadecanoylglycerol (14-methyl-pentadecanoyl, iso-C16) + L-serine → CMP + H+ + Phosphatidylserine (14-methyl-pentadecanoyl, iso-C16) in the cytosol. isohexadecanoyl-CDPdiacylglycerol-serine O-phosphatidyltransferase (EC 2.7.8.8), encoded by B802_RS0106460 or pssA [WP_005024502.1].
- H+ + Phosphatidylserine (14-methyl-pentadecanoyl, iso-C16) → CO2 + Phosphatidylethanolamine (14-methyl-pentadecanoyl, iso-C16) in the cytosol. isohexadecanoyl-phosphatidylserine decarboxylase (EC 4.1.1.65), encoded by WP_005023992.1 or B802_RS0100790.
- Glycerol 3-phosphate + fa11coa, Iso-C17:0 CoA Isoheptadecanoyl-CoA → 1-isoheptadecanoyl-sn-glycerol 3-phosphate (15-methyl-hexadecanoyl, iso-C17) + CoA in the cytosol. isoheptadecanoyl-glycerol-3-phosphate O-acyltransferase (EC 2.3.1.15), encoded by B802_RS0106105.
- 1-isoheptadecanoyl-sn-glycerol 3-phosphate (15-methyl-hexadecanoyl, iso-C17) + fa11coa, Iso-C17:0 CoA Isoheptadecanoyl-CoA → CoA + 1,2-diisoheptadecanoyl-sn-glycerol 3-phosphate (15-methyl-hexadecanoyl, iso-C17) in the cytosol. isoheptadecanoyl-1-acylglycerol-3-phosphate O-acyltransferase (EC 2.3.1.51), encoded by B802_RS0112605 or B802_RS0108190.
- CTP + H+ + 1,2-diisoheptadecanoyl-sn-glycerol 3-phosphate (15-methyl-hexadecanoyl, iso-C17) → CDP-1,2-diisoheptadecanoylglycerol (15-methyl-hexadecanoyl, iso-C17) + Diphosphate in the cytosol. isoheptadecanoyl-phosphatidate cytidylyltransferase (EC 2.7.7.41), encoded by B802_RS0109645 or WP_005025673.1.
- CDP-1,2-diisoheptadecanoylglycerol (15-methyl-hexadecanoyl, iso-C17) + Glycerol 3-phosphate → CMP + H+ + Phosphatidylglycerophosphate (15-methyl-hexadecanoyl, iso-C17) in the cytosol. isoheptadecanoyl-CDPdiacylglycerolsn-glycerol-3-phosphate 3-phosphatidyltransferase (EC 2.7.8.5), encoded by pgsA [WP_005017019.1] or B802_RS0102465.
- H2O + Phosphatidylglycerophosphate (15-methyl-hexadecanoyl, iso-C17) → Phosphatidylglycerol (15-methyl-hexadecanoyl, iso-C17) + phosphate in the cytosol. isoheptadecanoyl-Phosphatidylglycerophosphate phosphohydrolase (EC 3.1.3.27), encoded by WP_005404828.1 or B802_RS0111290.
- CDP-1,2-diisoheptadecanoylglycerol (15-methyl-hexadecanoyl, iso-C17) + L-serine → CMP + H+ + Phosphatidylserine (15-methyl-hexadecanoyl, iso-C17) in the cytosol. isoheptadecanoyl-CDPdiacylglycerol-serine O-phosphatidyltransferase (EC 2.7.8.8), encoded by B802_RS0106460 or pssA [WP_005024502.1].
- H+ + Phosphatidylserine (15-methyl-hexadecanoyl, iso-C17) → CO2 + Phosphatidylethanolamine (15-methyl-hexadecanoyl, iso-C17) in the cytosol. isoheptadecanoyl-phosphatidylserine decarboxylase (EC 4.1.1.65), encoded by B802_RS0100790 or WP_005023992.1.
- Glycerol 3-phosphate + NAD+ ⇌ Dihydroxyacetone phosphate + H+ + NADH in the cytosol. Glycerol-3-Phosphate Dehydrogenase (NAD) (EC 1.1.1.94), encoded by B802_RS0114275 or B802_RS0114275.
- Dihydroxyacetone phosphate + H2O → glycerone + phosphate in the cytosol. Alkaline Phosphatase (EC 3.1.3.1), encoded by WP_005024975.1.
- Glycerol 3-phosphate + NADP+ → Dihydroxyacetone phosphate + H+ + NADPH in the cytosol. glycerol-3-phosphate dehydrogenase (NADP) (EC 1.1.1.94), encoded by B802_RS0114275 or B802_RS0114275.
- Glycerol 3-phosphate + Ubiquinone-8 → Dihydroxyacetone phosphate + Ubiquinol-8 in the cytosol. glycerol-3-phosphate dehydrogenase (ubiquinone-8) (EC 1.1.99.5), encoded by DOM24_RS04770 [WP_005014915.1].
- FAD + Glycerol 3-phosphate → Dihydroxyacetone phosphate + FADH2 in the cytosol. glycerol 3 phosphate dehydrogenase FAD irreversible, encoded by DOM24_RS04770 [WP_005014915.1].
- CDP-1,2-ditetradecanoylglycerol + L-serine → CMP + H+ + phosphatidylserine (ditetradecanoyl, n-C14:0) in the cytosol. Phosphatidylserine syntase (n-C14:0) (EC 2.7.8.8), encoded by B802_RS0106460 or pssA [WP_005024502.1].
- H+ + phosphatidylserine (ditetradecanoyl, n-C14:0) → CO2 + phosphatidylethanolamine (ditetradecanoyl, n-C14:0) in the cytosol. Phosphatidylserine decarboxylase (n-C14:0) (EC 4.1.1.65), encoded by B802_RS0100790 or WP_005023992.1.
- N-Acyl-L-amino acid + H2O ⇌ R total + H+ + L-2-Amino acid in the cytosol. N-Acyl-L-amino-acid amidohydrolase, encoded by WP_005027619.1.
- ATP + CoA + Pimelate → AMP + Pimeloyl-CoA + Diphosphate in the cytosol. 6-carboxyhexanoate-CoA ligase (EC 6.2.1.14), no gene assigned.
- 1,2-Diacyl-sn-glycerol (didodecanoyl, n-C12:0) + ATP → ADP + H+ + 1,2-didodecanoyl-sn-glycerol 3-phosphate in the cytosol. diacylglycerol kinase (n-C12:0) (EC 2.7.1.107), encoded by WP_005023315.1 or WP_005025058.1.
- 1,2-Diacyl-sn-glycerol (ditetradecanoyl, n-C14:0) + ATP → ADP + H+ + 1,2-ditetradecanoyl-sn-glycerol 3-phosphate in the cytosol. diacylglycerol kinase (n-C14:0) (EC 2.7.1.107), encoded by WP_005025058.1 or WP_005023315.1.
- 1,2-Diacyl-sn-glycerol (ditetradec-7-enoyl, n-C14:1) + ATP → ADP + H+ + 1,2-ditetradec-7-enoyl-sn-glycerol 3-phosphate in the cytosol. diacylglycerol kinase (n-C14:1) (EC 2.7.1.107), encoded by WP_005025058.1 or WP_005023315.1.
- 1,2-Diacyl-sn-glycerol (dihexadecanoyl, n-C16:0) + ATP → ADP + H+ + 1,2-dihexadecanoyl-sn-glycerol 3-phosphate in the cytosol. diacylglycerol kinase (n-C16:0) (EC 2.7.1.107), encoded by WP_005025058.1 or WP_005023315.1.
- 1,2-Diacyl-sn-glycerol (dihexadec-9-enoyl, n-C16:1) + ATP → ADP + H+ + 1,2-dihexadec-9-enoyl-sn-glycerol 3-phosphate in the cytosol. diacylglycerol kinase (n-C16:1) (EC 2.7.1.107), encoded by WP_005025058.1 or WP_005023315.1.
- 1,2-Diacyl-sn-glycerol (dioctadecanoyl, n-C18:0) + ATP → ADP + H+ + 1,2-dioctadecanoyl-sn-glycerol 3-phosphate in the cytosol. diacylglycerol kinase (n-C18:0) (EC 2.7.1.107), encoded by WP_005025058.1 or WP_005023315.1.
- 1,2-Diacyl-sn-glycerol (dioctadec-11-enoyl, n-C18:1) + ATP → ADP + H+ + 1,2-dioctadec-11-enoyl-sn-glycerol 3-phosphate in the cytosol. diacylglycerol kinase (n-C18:1) (EC 2.7.1.107), encoded by WP_005023315.1 or WP_005025058.1.
- sn-Glycero-3-phosphocholine + H2O → Choline + Glycerol 3-phosphate + H+ in the cytosol. Glycerophosphodiester Phosphodiesterase (Glycerophosphocholine) (EC 3.1.4.2, 3.1.4.46), encoded by B802_RS0112025 or WP_005018491.1 or WP_005405015.1 or B802_RS0104745 or B802_RS0101940.
- Choline + NADP+ ⇌ betaine aldehyde + H+ + NADPH in the cytosol. Choline dehydrogenase (NADP), encoded by DOM24_RS03275 [WP_005015831.1] or B802_RS0101380 or B802_RS0111415 or WP_005026271.1 or B802_RS0101270 or B802_RS0107985 or mdh [WP_005019926.1] or ahr [WP_017401147.1].
- cholesterol + Phosphatidylcholine → lysophosphatidylcholine + cholesterol ester in the cytosol. Phosphatidylcholine:Sterol O-Acyltransferase (EC 2.3.1.43), encoded by B802_RS0111680 or WP_005027533.1.
- 2-Acyl-Sn-Glycero-3-Phosphocholine ⇌ lysophosphatidylcholine in the cytosol. Lysolecithin 2,3-acylmutase, encoded by B802_RS0100580 or WP_017400574.1.
- 1,2-Dianteisoheptadecanoyl-sn-glycerol + ATP → ADP + H+ + 1,2-dianteisoheptadecanoyl-sn-glycerol 3-phosphate (14-methyl-hexadecanoyl, anteiso-C17) in the cytosol. anteisoheptadecanoyl-Diacylglycerol kinase (EC 2.7.1.107), encoded by WP_005025058.1 or WP_005023315.1.
- 1,2-Dianteisopentadecanoyl-sn-glycerol + ATP → ADP + H+ + 1,2-dianteisopentadecanoyl-sn-glycerol 3-phosphate (12-methyl-tetradecanoyl, anteiso-C15) in the cytosol. anteisopentadecanoyl-Diacylglycerol kinase (EC 2.7.1.107), encoded by WP_005023315.1 or WP_005025058.1.
- 1,2-Diisoheptadecanoyl-sn-glycerol + ATP → ADP + H+ + 1,2-diisoheptadecanoyl-sn-glycerol 3-phosphate (15-methyl-hexadecanoyl, iso-C17) in the cytosol. isoheptadecanoyl-Diacylglycerol kinase (EC 2.7.1.107), encoded by WP_005023315.1 or WP_005025058.1.
- 1,2-Diisohexadecanoyl-sn-glycerol + ATP → ADP + H+ + 1,2-diisohexadecanoyl-sn-glycerol 3-phosphate (14-methyl-pentadecanoyl, iso-C16) in the cytosol. isohexadecanoyl-Diacylglycerol kinase (EC 2.7.1.107), encoded by WP_005023315.1 or WP_005025058.1.
- 1,2-Diisopentadecanoyl-sn-glycerol + ATP → ADP + H+ + 1,2-diisopentadecanoyl-sn-glycerol 3-phosphate (13-methyl-tetradecanoyl, iso-C15) in the cytosol. isopentadecanoyl-Diacylglycerol kinase (EC 2.7.1.107), encoded by WP_005023315.1 or WP_005025058.1.
- 1,2-Diisotetradecanoyl-sn-glycerol + ATP → ADP + H+ + 1,2-diisotetradecanoyl-sn-glycerol 3-phosphate (12-methyl-tridecanoyl, iso-C14) in the cytosol. isotetradecanoyl-Diacylglycerol kinase (EC 2.7.1.107), encoded by WP_005023315.1 or WP_005025058.1.
- 1-Acyl-sn-glycero-3-phosphoethanolamine (n-C12:0) + H2O → laurate + sn-Glycero-3-phosphoethanolamine + H+ in the cytosol. Lysophospholipase L1 (2-acylglycerophosphoethanolamine, n-C12:0) (EC 3.1.1.5), encoded by B802_RS0101250 or B802_RS0106920 or B802_RS0101385 or WP_017400603.1.
- sn-Glycero-3-phosphoethanolamine + H2O → Ethanolamine + Glycerol 3-phosphate + H+ in the cytosol. Glycerophosphodiester phosphodiesterase (Glycerophosphoethanolamine) (EC 3.1.4.46), encoded by B802_RS0101940 or B802_RS0104745 or WP_005405015.1 or WP_005018491.1 or B802_RS0112025.
- 1-Acyl-sn-glycero-3-phosphoethanolamine (n-C14:0) + H2O → sn-Glycero-3-phosphoethanolamine + H+ + tetradecanoate (n-C14:0) in the cytosol. Lysophospholipase L1 (2-acylglycerophosphoethanolamine, n-C14:0) (EC 3.1.1.5), encoded by B802_RS0101385 or WP_017400603.1 or B802_RS0101250 or B802_RS0106920.
- 1-Acyl-sn-glycero-3-phosphoethanolamine (n-C14:1) + H2O → sn-Glycero-3-phosphoethanolamine + H+ + tetradecenoate (n-C14:1) in the cytosol. Lysophospholipase L1 (2-acylglycerophosphoethanolamine, n-C14:1) (EC 3.1.1.5), encoded by WP_017400603.1 or B802_RS0101385 or B802_RS0101250 or B802_RS0106920.
- 1-Acyl-sn-glycero-3-phosphoethanolamine (n-C16:0) + H2O → sn-Glycero-3-phosphoethanolamine + H+ + Hexadecanoate (n-C16:0) in the cytosol. Lysophospholipase L1 (2-acylglycerophosphoethanolamine, n-C16:0) (EC 3.1.1.5), encoded by WP_017400603.1 or B802_RS0101385 or B802_RS0101250 or B802_RS0106920.
- 1-Acyl-sn-glycero-3-phosphoethanolamine (n-C16:1) + H2O → sn-Glycero-3-phosphoethanolamine + H+ + Hexadecenoate (n-C16:1) in the cytosol. Lysophospholipase L1 (2-acylglycerophosphoethanolamine, n-C16:1) (EC 3.1.1.5), encoded by B802_RS0106920 or B802_RS0101250 or WP_017400603.1 or B802_RS0101385.
- 1-Acyl-sn-glycero-3-phosphoethanolamine (n-C18:0) + H2O → sn-Glycero-3-phosphoethanolamine + H+ + octadecanoate (n-C18:0) in the cytosol. Lysophospholipase L1 (2-acylglycerophosphoethanolamine, n-C18:0) (EC 3.1.1.5), encoded by B802_RS0101385 or WP_017400603.1 or B802_RS0101250 or B802_RS0106920.
- 1-Acyl-sn-glycero-3-phosphoethanolamine (n-C18:1) + H2O → sn-Glycero-3-phosphoethanolamine + H+ + octadecenoate (n-C18:1) in the cytosol. Lysophospholipase L1 (2-acylglycerophosphoethanolamine, n-C18:1) (EC 3.1.1.5), encoded by WP_017400603.1 or B802_RS0101385 or B802_RS0106920 or B802_RS0101250.
- 1-Acyl-sn-glycero-3-phosphoglycerol (n-C12:0) + H2O → laurate + Glycerophosphoglycerol + H+ in the cytosol. Lysophospholipase L1 (2-acylglycerophosphoglycerol, n-C12:0) (EC 3.1.1.5), encoded by WP_017400603.1 or B802_RS0101385 or B802_RS0101250 or B802_RS0106920.
- Glycerophosphoglycerol + H2O → Glycerol 3-phosphate + Glycerol + H+ in the cytosol. Glycerophosphodiester phosphodiesterase (Glycerophosphoglycerol) (EC 3.1.4.46), encoded by B802_RS0112025 or WP_005018491.1 or WP_005405015.1 or B802_RS0104745 or B802_RS0101940.
- 1-Acyl-sn-glycero-3-phosphoglycerol (n-C14:0) + H2O → Glycerophosphoglycerol + H+ + tetradecanoate (n-C14:0) in the cytosol. Lysophospholipase L1 (2-acylglycerophosphoglycerol, n-C14:0) (EC 3.1.1.5), encoded by B802_RS0106920 or B802_RS0101250 or WP_017400603.1 or B802_RS0101385.
- 1-Acyl-sn-glycero-3-phosphoglycerol (n-C14:1) + H2O → Glycerophosphoglycerol + H+ + tetradecenoate (n-C14:1) in the cytosol. Lysophospholipase L1 (2-acylglycerophosphoglycerol, n-C14:1) (EC 3.1.1.5), encoded by B802_RS0101385 or WP_017400603.1 or B802_RS0106920 or B802_RS0101250.
- 1-Acyl-sn-glycero-3-phosphoglycerol (n-C16:0) + H2O → Glycerophosphoglycerol + H+ + Hexadecanoate (n-C16:0) in the cytosol. Lysophospholipase L1 (2-acylglycerophosphoglycerol, n-C16:0) (EC 3.1.1.5), encoded by B802_RS0101385 or WP_017400603.1 or B802_RS0101250 or B802_RS0106920.
- 1-Acyl-sn-glycero-3-phosphoglycerol (n-C16:1) + H2O → Glycerophosphoglycerol + H+ + Hexadecenoate (n-C16:1) in the cytosol. Lysophospholipase L1 (2-acylglycerophosphoglycerol, n-C16:1) (EC 3.1.1.5), encoded by B802_RS0101250 or B802_RS0106920 or WP_017400603.1 or B802_RS0101385.
- 1-Acyl-sn-glycero-3-phosphoglycerol (n-C18:0) + H2O → Glycerophosphoglycerol + H+ + octadecanoate (n-C18:0) in the cytosol. Lysophospholipase L1 (2-acylglycerophosphoglycerol, n-C18:0) (EC 3.1.1.5), encoded by WP_017400603.1 or B802_RS0101385 or B802_RS0101250 or B802_RS0106920.
- 1-Acyl-sn-glycero-3-phosphoglycerol (n-C18:1) + H2O → Glycerophosphoglycerol + H+ + octadecenoate (n-C18:1) in the cytosol. Lysophospholipase L1 (2-acylglycerophosphoglycerol, n-C18:1) (EC 3.1.1.5), encoded by WP_017400603.1 or B802_RS0101385 or B802_RS0106920 or B802_RS0101250.
- 2-dodecanoyl-sn-glycerol 3-phosphate + H2O → laurate + Glycerol 3-phosphate + 2 H+ in the cytosol. Lysophospholipase L2 (2-acylglycerophosphotidate, n-C12:0) (EC 3.1.1.5), encoded by B802_RS0106920 or B802_RS0101250 or WP_017400603.1 or B802_RS0101385.
- 2-tetradecanoyl-sn-glycerol 3-phosphate + H2O → Glycerol 3-phosphate + 2 H+ + tetradecanoate (n-C14:0) in the cytosol. Lysophospholipase L2 (2-acylglycerophosphotidate, n-C14:0) (EC 3.1.1.5), encoded by B802_RS0101385 or WP_017400603.1 or B802_RS0101250 or B802_RS0106920.
- 2-tetradec-7-enoyl-sn-glycerol 3-phosphate + H2O → Glycerol 3-phosphate + 2 H+ + tetradecenoate (n-C14:1) in the cytosol. Lysophospholipase L2 (2-acylglycerophosphotidate, n-C14:1) (EC 3.1.1.5), encoded by B802_RS0101385 or WP_017400603.1 or B802_RS0101250 or B802_RS0106920.
- 2-hexadecanoyl-sn-glycerol 3-phosphate + H2O → Glycerol 3-phosphate + 2 H+ + Hexadecanoate (n-C16:0) in the cytosol. Lysophospholipase L2 (2-acylglycerophosphotidate, n-C16:0) (EC 3.1.1.5), encoded by B802_RS0101250 or B802_RS0106920 or WP_017400603.1 or B802_RS0101385.
- 2-hexadec-9-enoyl-sn-glycerol 3-phosphate + H2O → Glycerol 3-phosphate + 2 H+ + Hexadecenoate (n-C16:1) in the cytosol. Lysophospholipase L2 (2-acylglycerophosphotidate, n-C16:1) (EC 3.1.1.5), encoded by WP_017400603.1 or B802_RS0101385 or B802_RS0101250 or B802_RS0106920.
- 2-octadecanoyl-sn-glycerol 3-phosphate + H2O → Glycerol 3-phosphate + 2 H+ + octadecanoate (n-C18:0) in the cytosol. Lysophospholipase L2 (2-acylglycerophosphotidate, n-C18:0) (EC 3.1.1.5), encoded by B802_RS0101385 or WP_017400603.1 or B802_RS0106920 or B802_RS0101250.
- 2-octadec-11-enoyl-sn-glycerol 3-phosphate + H2O → Glycerol 3-phosphate + 2 H+ + octadecenoate (n-C18:1) in the cytosol. Lysophospholipase L2 (2-acylglycerophosphotidate, n-C18:1) (EC 3.1.1.5), encoded by B802_RS0101250 or B802_RS0106920 or B802_RS0101385 or WP_017400603.1.
- 2-Acyl-sn-glycero-3-phosphoethanolamine (n-C12:0) + H2O → laurate + sn-Glycero-3-phosphoethanolamine + H+ in the cytosol. Lysophospholipase L2 (2-acylglycerophosphoethanolamine, n-C12:0) (EC 3.1.1.5), encoded by WP_017400603.1 or B802_RS0101385 or B802_RS0106920 or B802_RS0101250.
- 2-Acyl-sn-glycero-3-phosphoethanolamine (n-C14:0) + H2O → sn-Glycero-3-phosphoethanolamine + H+ + tetradecanoate (n-C14:0) in the cytosol. Lysophospholipase L2 (2-acylglycerophosphoethanolamine, n-C14:0) (EC 3.1.1.5), encoded by B802_RS0101250 or B802_RS0106920 or B802_RS0101385 or WP_017400603.1.
- 2-Acyl-sn-glycero-3-phosphoethanolamine (n-C14:1) + H2O → sn-Glycero-3-phosphoethanolamine + H+ + tetradecenoate (n-C14:1) in the cytosol. Lysophospholipase L2 (2-acylglycerophosphoethanolamine, n-C14:1) (EC 3.1.1.5), encoded by B802_RS0101385 or WP_017400603.1 or B802_RS0106920 or B802_RS0101250.
- 2-Acyl-sn-glycero-3-phosphoethanolamine (n-C16:0) + H2O → sn-Glycero-3-phosphoethanolamine + H+ + Hexadecanoate (n-C16:0) in the cytosol. Lysophospholipase L2 (2-acylglycerophosphoethanolamine, n-C16:0) (EC 3.1.1.5), encoded by B802_RS0106920 or B802_RS0101250 or WP_017400603.1 or B802_RS0101385.
- 2-Acyl-sn-glycero-3-phosphoethanolamine (n-C16:1) + H2O → sn-Glycero-3-phosphoethanolamine + H+ + Hexadecenoate (n-C16:1) in the cytosol. Lysophospholipase L2 (2-acylglycerophosphoethanolamine, n-C16:1) (EC 3.1.1.5), encoded by B802_RS0101385 or WP_017400603.1 or B802_RS0106920 or B802_RS0101250.
- 2-Acyl-sn-glycero-3-phosphoethanolamine (n-C18:0) + H2O → sn-Glycero-3-phosphoethanolamine + H+ + octadecanoate (n-C18:0) in the cytosol. Lysophospholipase L2 (2-acylglycerophosphoethanolamine, n-C18:0) (EC 3.1.1.5), encoded by B802_RS0106920 or B802_RS0101250 or WP_017400603.1 or B802_RS0101385.
- 2-Acyl-sn-glycero-3-phosphoethanolamine (n-C18:1) + H2O → sn-Glycero-3-phosphoethanolamine + H+ + octadecenoate (n-C18:1) in the cytosol. Lysophospholipase L2 (2-acylglycerophosphoethanolamine, n-C18:1) (EC 3.1.1.5), encoded by B802_RS0101250 or B802_RS0106920 or B802_RS0101385 or WP_017400603.1.
- 2-Acyl-sn-glycero-3-phosphoglycerol (n-C12:0) + H2O → laurate + Glycerophosphoglycerol + H+ in the cytosol. Lysophospholipase L2 (2-acylglycerophosphoglycerol, n-C12:0) (EC 3.1.1.5), encoded by B802_RS0106920 or B802_RS0101250 or WP_017400603.1 or B802_RS0101385.
- 2-Acyl-sn-glycero-3-phosphoglycerol (n-C14:0) + H2O → Glycerophosphoglycerol + H+ + tetradecanoate (n-C14:0) in the cytosol. Lysophospholipase L2 (2-acylglycerophosphoglycerol, n-C14:0) (EC 3.1.1.5), encoded by B802_RS0101385 or WP_017400603.1 or B802_RS0106920 or B802_RS0101250.
- 2-Acyl-sn-glycero-3-phosphoglycerol (n-C14:1) + H2O → Glycerophosphoglycerol + H+ + tetradecenoate (n-C14:1) in the cytosol. Lysophospholipase L2 (2-acylglycerophosphoglycerol, n-C14:1) (EC 3.1.1.5), encoded by B802_RS0101250 or B802_RS0106920 or WP_017400603.1 or B802_RS0101385.
- 2-Acyl-sn-glycero-3-phosphoglycerol (n-C16:0) + H2O → Glycerophosphoglycerol + H+ + Hexadecanoate (n-C16:0) in the cytosol. Lysophospholipase L2 (2-acylglycerophosphoglycerol, n-C16:0) (EC 3.1.1.5), encoded by B802_RS0106920 or B802_RS0101250 or WP_017400603.1 or B802_RS0101385.
- 2-Acyl-sn-glycero-3-phosphoglycerol (n-C16:1) + H2O → Glycerophosphoglycerol + H+ + Hexadecenoate (n-C16:1) in the cytosol. Lysophospholipase L2 (2-acylglycerophosphoglycerol, n-C16:1) (EC 3.1.1.5), encoded by B802_RS0101250 or B802_RS0106920 or WP_017400603.1 or B802_RS0101385.
- 2-Acyl-sn-glycero-3-phosphoglycerol (n-C18:0) + H2O → Glycerophosphoglycerol + H+ + octadecanoate (n-C18:0) in the cytosol. Lysophospholipase L2 (2-acylglycerophosphoglycerol, n-C18:0) (EC 3.1.1.5), encoded by B802_RS0106920 or B802_RS0101250 or WP_017400603.1 or B802_RS0101385.
- 2-Acyl-sn-glycero-3-phosphoglycerol (n-C18:1) + H2O → Glycerophosphoglycerol + H+ + octadecenoate (n-C18:1) in the cytosol. Lysophospholipase L2 (2-acylglycerophosphoglycerol, n-C18:1) (EC 3.1.1.5), encoded by B802_RS0101385 or WP_017400603.1 or B802_RS0101250 or B802_RS0106920.
- N-methylethanolaminium phosphate(1-) + CTP + H+ ⇌ CDP-N-methylethanolamine + Diphosphate in the cytosol. CTP:N-methylethanolamine-phosphate cytidylyltransferase, encoded by WP_005026136.1 or B802_RS0100940.
- H2O + Serine phosphoethanolamine ⇌ O-phosphonatoethanaminium(1-) + H+ + L-serine in the cytosol. Serine-phosphoethanolamine ethanolaminephosphohydrolase, encoded by B802_RS0102205 or WP_005025059.1.